Andres (Talon-Jost/SynCom): mevalonate pathway II (archaea)
Organism: an organism or community that the file does not name
4 reactions and 7 genes.

reaction | equation | compartment | EC | gene rule | PMID
Acetyl-CoA:acetyl-CoA C-acetyltransferase | 2 Acetyl-CoA <=> CoA + Acetoacetyl-CoA | cytosol | 2.3.1.16, 2.3.1.9 | gnl_DSMZ_unitig_0_quiver_consensus_1513526_1514725 or gnl_DSMZ_unitig_0_quiver_consensus_2000494_2001696 or gnl_DSMZ_unitig_0_quiver_consensus_2124950_2126107 or gnl_DSMZ_unitig_0_quiver_consensus_2321746_2320571 or gnl_DSMZ_unitig_0_quiver_consensus_3199167_3200357 or gnl_DSMZ_unitig_0_quiver_consensus_4998920_4997742 | -
Isopentenyl-diphosphate delta3-delta2-isomerase | Isopentenyldiphosphate <=> DMAPP | cytosol | 5.3.3.2 | - | -
butanoyl-CoA:acetyl-CoA C-butanoyltransferase | Acetyl-CoA + Butyryl-CoA <=> CoA + 3-Oxohexanoyl-CoA | cytosol | 2.3.1.16 | gnl_DSMZ_unitig_0_quiver_consensus_3199167_3200423 | -
Isopentenyl phosphate isomerase | Isopentenyl phosphate <=> DMAP | cytosol | 5.3.3.2 | - | -